model_spneumoniaeR6 (BioSystemsUM/BioISO): Nicotinate and nicotinamide metabolism
Organism: an organism or community that the file does not name
8 reactions and 6 genes.

- Nicotinamide D-ribonucleotide + H+ + ATP -> Diphosphate + NAD+ in the cytoplasmic. ATP+NicotinamideD-ribonucleotide+H+=>Diphosphate+NAD+ (EC 2.7.7.1, 2.7.7.18), encoded by nadD [spr1592].
- H2O + Nicotinamide D-ribonucleotide + H+ <-> Nicotinamide-beta-riboside + Orthophosphate in the cytoplasmic. NicotinamideD-ribonucleotide+H2O+H+<=>Nicotinamide-beta-riboside+Orthophosphate (EC 3.1.3.5), encoded by spr1057.
- Nicotinamide-beta-riboside + Orthophosphate <-> H+ + alpha-D-Ribose 1-phosphate + Nicotinamide in the cytoplasmic. Nicotinamide-beta-riboside+Orthophosphate<=>Nicotinamide+alpha-D-Ribose1-phosphate+H+ (EC 2.4.2.1), encoded by pnp [spr0734] or deoD [spr0738].
- Nicotinate D-ribonucleoside + Orthophosphate <-> Nicotinate + H+ + alpha-D-Ribose 1-phosphate in the cytoplasmic. NicotinateD-ribonucleoside+Orthophosphate<=>Nicotinate+alpha-D-Ribose1-phosphate+H+ (EC 2.4.2.1), encoded by pnp [spr0734] or deoD [spr0738].
- 5-Phospho-alpha-D-ribose 1-diphosphate + Nicotinate + H+ -> Nicotinate D-ribonucleotide + Diphosphate in the cytoplasmic. Nicotinate+5-Phospho-alpha-D-ribose1-diphosphate+H+=>NicotinateD-ribonucleotide+Diphosphate (EC 2.4.2.11), encoded by spr1277.
- ATP + Nicotinate D-ribonucleotide -> Deamino-NAD+ + Diphosphate in the cytoplasmic. ATP+NicotinateD-ribonucleotide=>Diphosphate+Deamino-NAD+ (EC 2.7.7.1, 2.7.7.18), encoded by nadD [spr1592].
- NH3 + Deamino-NAD+ + ATP -> AMP + Diphosphate + NAD+ in the cytoplasmic. ATP+Deamino-NAD++NH3=>AMP+Diphosphate+NAD+ (EC 6.3.1.5, 6.3.5.1), encoded by nadE [spr1276].
- H2O + Nicotinate D-ribonucleotide -> Nicotinate D-ribonucleoside + Orthophosphate in the cytoplasmic. NicotinateD-ribonucleotide+H2O=>NicotinateD-ribonucleoside+Orthophosphate (EC 3.1.3.5), encoded by spr1057.